GCA_000297775.1 (dienerlab/2026_strain_course): 4-coumarate degradation (aerobic)
Organism: an organism or community that the file does not name
8 reactions and 4 genes.

reaction | equation | compartment | EC | gene rule | PMID
4-Coumarate:CoA ligase (AMP-forming) | ATP + CoA + 4-Coumarate => PPi + H+ + AMP + 4-Coumaroyl-CoA | cytosol | 6.2.1.12 | JH815518_1_38 | -
Caffeate:CoA ligase (AMP-forming) | ATP + CoA + Caffeate => PPi + H+ + AMP + Caffeoyl-CoA | cytosol | 6.2.1.12 | JH815518_1_38 | -
Ferulate:CoA ligase (AMP-forming) | ATP + CoA + Ferulate => PPi + H+ + AMP + Feruloyl-CoA | cytosol | 6.2.1.34 | JH815514_1_47 or JH815518_1_38 | -
Sinapate:CoA ligase (AMP-forming) | ATP + CoA + Sinapate => PPi + H+ + AMP + Sinapoyl-CoA | cytosol | 6.2.1.12 | JH815518_1_38 | -
trans-Cinnamate:CoA ligase (AMP-forming) | ATP + CoA + (E)-Cinnamate => PPi + H+ + AMP + Cinnamoyl-CoA | cytosol | 6.2.1.12 | JH815518_1_38 | -
vanillin:NAD oxidoreductase | H2O + NAD + Vanillin => 2 H+ + NADH + Vanillate | cytosol | 1.2.1.67 | JH815515_1_68 or JH815516_1_188 | -
4-coumarate:CoA ligase (AMP-forming) | ATP + CoA + 5-Hydroxyferulate => PPi + AMP + 5-Hydroxyferuloyl-CoA | cytosol | 6.2.1.12 | JH815518_1_38 | -
Vanillin: NAD oxidoreductase (34dhbald) | H2O + NAD + Protocatechualdehyde <=> H+ + NADH + Protocatechuate | cytosol | 1.2.1.67 | JH815515_1_68 or JH815516_1_188 | -